2-Oxocarboxylic acid metabolism - Clostridium asparagiforme
KEGG pathway casp01210
Organism: Clostridium asparagiforme (Prokaryotes > Bacteria > Clostridia > Enterocloster)
The steps and any description are KEGG's general ones. This genome's genes are matched to them by orthology.
Class: Pathway map

Valine/isoleucine biosynthesis, pyruvate => valine / 2-oxobutanoate => isoleucine (module M00019, complete in this genome)
(1) Pyruvate => (S)-2-Acetolactate. (S)-2-Acetolactate + CO2 <=> 2 Pyruvate (R00226, EC 2.2.1.6). Catalysed by acetolactate synthase I/II/III large subunit: ilvB (NQ535_21400), ilvB (NQ535_23430), NQ535_24700, NQ535_24805; acetolactate synthase I/III small subunit: ilvN (NQ535_10815).
(2) (S)-2-Acetolactate <=> 3-Hydroxy-3-methyl-2-oxobutanoic acid (R05071, EC 1.1.1.86). Catalysed by ketol-acid reductoisomerase: ilvC (NQ535_10820).
(3) 3-Hydroxy-3-methyl-2-oxobutanoic acid => (R)-2,3-Dihydroxy-3-methylbutanoate. (R)-2,3-Dihydroxy-3-methylbutanoate + NADP+ <=> 3-Hydroxy-3-methyl-2-oxobutanoic acid + NADPH + H+ (R04440, EC 1.1.1.86). Catalysed by ketol-acid reductoisomerase: ilvC.
  Alternative to steps 2-3: (S)-2-Acetolactate => (R)-2,3-Dihydroxy-3-methylbutanoate. (R)-2,3-Dihydroxy-3-methylbutanoate + NADP+ <=> (S)-2-Acetolactate + NADPH + H+ (R04439, EC 1.1.1.86). Catalysed by ketol-acid reductoisomerase: ilvC.
(4) (R)-2,3-Dihydroxy-3-methylbutanoate => 3-Methyl-2-oxobutanoic acid. (R)-2,3-Dihydroxy-3-methylbutanoate <=> 3-Methyl-2-oxobutanoic acid + H2O (R04441, EC 4.2.1.9). Catalysed by dihydroxy-acid dehydratase: NQ535_01825, NQ535_09285, ilvD (NQ535_23435).
(5) 3-Methyl-2-oxobutanoic acid <=> L-Valine. L-Valine + 2-Oxoglutarate <=> 3-Methyl-2-oxobutanoic acid + L-Glutamate (R01214, EC 2.6.1.42). Catalysed by branched-chain amino acid aminotransferase: NQ535_01790, NQ535_02790.
(6) New starting compound: 2-Oxobutanoate => (S)-2-Aceto-2-hydroxybutanoate. Pyruvate + 2-Oxobutanoate <=> (S)-2-Aceto-2-hydroxybutanoate + CO2 (R08648, EC 2.2.1.6). Catalysed by acetolactate synthase I/II/III large subunit: ilvB, NQ535_24700, NQ535_24805; acetolactate synthase I/III small subunit: ilvN.
(7) (S)-2-Aceto-2-hydroxybutanoate <=> (R)-3-Hydroxy-3-methyl-2-oxopentanoate (R05069, EC 1.1.1.86). Catalysed by ketol-acid reductoisomerase: ilvC.
(8) (R)-3-Hydroxy-3-methyl-2-oxopentanoate => (R)-2,3-Dihydroxy-3-methylpentanoate. (R)-2,3-Dihydroxy-3-methylpentanoate + NADP+ <=> (R)-3-Hydroxy-3-methyl-2-oxopentanoate + NADPH + H+ (R05068, EC 1.1.1.86). Catalysed by ketol-acid reductoisomerase: ilvC.
(9) (R)-2,3-Dihydroxy-3-methylpentanoate => (S)-3-Methyl-2-oxopentanoic acid. (R)-2,3-Dihydroxy-3-methylpentanoate <=> (S)-3-Methyl-2-oxopentanoic acid + H2O (R05070, EC 4.2.1.9). Catalysed by dihydroxy-acid dehydratase: NQ535_01825, NQ535_09285, ilvD.
(10) (S)-3-Methyl-2-oxopentanoic acid <=> L-Isoleucine. L-Isoleucine + 2-Oxoglutarate <=> (S)-3-Methyl-2-oxopentanoic acid + L-Glutamate (R02199, EC 2.6.1.42). Catalysed by branched-chain amino acid aminotransferase: NQ535_01790, NQ535_02790.

Ornithine biosynthesis, glutamate => ornithine (module M00028, complete in this genome)
(1) L-Glutamate => N-Acetyl-L-glutamate. Acetyl-CoA + L-Glutamate <=> CoA + N-Acetyl-L-glutamate (R00259, EC 2.3.1.1). Catalysed by glutamate N-acetyltransferase / amino-acid N-acetyltransferase: argJ (NQ535_08020); N-acetylglutamate synthase: NQ535_08015.
(2) N-Acetyl-L-glutamate => N-Acetyl-L-glutamate 5-phosphate. ATP + N-Acetyl-L-glutamate <=> ADP + N-Acetyl-L-glutamate 5-phosphate (R02649, EC 2.7.2.8). Catalysed by acetylglutamate kinase: argB (NQ535_08025).
(3) N-Acetyl-L-glutamate 5-phosphate => N-Acetyl-L-glutamate 5-semialdehyde. N-Acetyl-L-glutamate 5-semialdehyde + Orthophosphate + NADP+ <=> N-Acetyl-L-glutamate 5-phosphate + NADPH + H+ (R03443, EC 1.2.1.38). Catalysed by N-acetyl-gamma-glutamyl-phosphate reductase: argC (NQ535_08010).
(4) N-Acetyl-L-glutamate 5-semialdehyde => N-Acetylornithine. N-Acetylornithine + 2-Oxoglutarate <=> N-Acetyl-L-glutamate 5-semialdehyde + L-Glutamate (R02283, EC 2.6.1.11). Catalysed by acetylornithine/N-succinyldiaminopimelate aminotransferase: NQ535_08030.
(5) N-Acetylornithine => L-Ornithine. N-Acetylornithine + L-Glutamate <=> L-Ornithine + N-Acetyl-L-glutamate (R02282, EC 2.3.1.35). Catalysed by glutamate N-acetyltransferase / amino-acid N-acetyltransferase: argJ.

Leucine biosynthesis, 2-oxoisovalerate => 2-oxoisocaproate (module M00432, complete in this genome)
(1) 3-Methyl-2-oxobutanoic acid + Acetyl-CoA => alpha-Isopropylmalate. alpha-Isopropylmalate + CoA <=> Acetyl-CoA + 3-Methyl-2-oxobutanoic acid + H2O (R01213, EC 2.3.3.13). Catalysed by 2-isopropylmalate synthase: leuA (NQ535_03220).
(2) alpha-Isopropylmalate => (2R,3S)-3-Isopropylmalate. alpha-Isopropylmalate <=> 2-Isopropylmaleate + H2O (R03968, EC 4.2.1.33). Catalysed by 3-isopropylmalate/(R)-2-methylmalate dehydratase large subunit: NQ535_02650, NQ535_03055, leuC (NQ535_10845); 3-isopropylmalate/(R)-2-methylmalate dehydratase small subunit: NQ535_02655, NQ535_03060, leuD (NQ535_10850). Then: (2R,3S)-3-Isopropylmalate <=> 2-Isopropylmaleate + H2O (R04001, EC 4.2.1.33). Catalysed by 3-isopropylmalate/(R)-2-methylmalate dehydratase large subunit: NQ535_02650, NQ535_03055, leuC; 3-isopropylmalate/(R)-2-methylmalate dehydratase small subunit: NQ535_02655, NQ535_03060, leuD.
(3) (2R,3S)-3-Isopropylmalate => 4-Methyl-2-oxopentanoate. (2R,3S)-3-Isopropylmalate + NAD+ <=> (2S)-2-Isopropyl-3-oxosuccinate + NADH + H+ (R04426, EC 1.1.1.85). Catalysed by 3-isopropylmalate dehydrogenase: leuB (NQ535_23440). Then: 4-Methyl-2-oxopentanoate + CO2 <=> (2S)-2-Isopropyl-3-oxosuccinate (R01652). Non-enzymatic.

Pyruvate oxidation, pyruvate => acetyl-CoA (module M00307, complete in this genome)
(1) Pyruvate + Thiamin diphosphate => 2-(alpha-Hydroxyethyl)thiamine diphosphate. Pyruvate + Thiamin diphosphate <=> 2-(alpha-Hydroxyethyl)thiamine diphosphate + CO2 (R00014, EC 2.2.1.6). Catalysed by acetolactate synthase I/II/III large subunit: ilvB, NQ535_24700, NQ535_24805; acetolactate synthase I/III small subunit: ilvN.
(2) 2-(alpha-Hydroxyethyl)thiamine diphosphate + Enzyme N6-(lipoyl)lysine => [Dihydrolipoyllysine-residue acetyltransferase] S-acetyldihydrolipoyllysine + Thiamin diphosphate. Reaction R03270. No gene is listed for this step.
(3) [Dihydrolipoyllysine-residue acetyltransferase] S-acetyldihydrolipoyllysine => Acetyl-CoA + Enzyme N6-(dihydrolipoyl)lysine. Reaction R02569. No gene is listed for this step.
  Alternative to steps 1-3: Pyruvate => Acetyl-CoA. Pyruvate + CoA + NAD+ <=> Acetyl-CoA + CO2 + NADH + H+ (R00209, EC 1.2.1.104). Catalysed by dihydrolipoyl dehydrogenase: lpdA (NQ535_00290). Alternatively: 2 Reduced ferredoxin + Acetyl-CoA + CO2 + 2 H+ <=> 2 Oxidized ferredoxin + Pyruvate + CoA (R01196, EC 1.2.7.1, 1.2.7.11). Catalysed by 2-oxoglutarate/2-oxoacid ferredoxin oxidoreductase subunit alpha: vorB (NQ535_04540); 2-oxoglutarate/2-oxoacid ferredoxin oxidoreductase subunit beta: NQ535_04545; pyruvate-ferredoxin/flavodoxin oxidoreductase: nifJ (NQ535_13180). Alternatively: Pyruvate + CoA + Oxidized flavodoxin <=> Acetyl-CoA + CO2 + Reduced flavodoxin (R10866, EC 1.2.8.1). Catalysed by pyruvate-ferredoxin/flavodoxin oxidoreductase: nifJ.
(4) Enzyme N6-(dihydrolipoyl)lysine => Enzyme N6-(lipoyl)lysine. Enzyme N6-(dihydrolipoyl)lysine + NAD+ <=> Enzyme N6-(lipoyl)lysine + NADH + H+ (R07618, EC 1.8.1.4). Catalysed by dihydrolipoyl dehydrogenase: lpdA.

Citrate cycle, first carbon oxidation, oxaloacetate => 2-oxoglutarate (module M00010, partly present)
(1) Oxaloacetate + Acetyl-CoA => Citrate. Reaction R00351. No gene is listed for this step.
(2) Citrate => Isocitrate. Citrate <=> cis-Aconitate + H2O (R01325, EC 4.2.1.3). Catalysed by aconitate hydratase: NQ535_03090, NQ535_17075, NQ535_17305, NQ535_28145, NQ535_28205, NQ535_28210. Then: Isocitrate <=> cis-Aconitate + H2O (R01900, EC 4.2.1.3). Catalysed by aconitate hydratase: NQ535_03090, NQ535_17075, NQ535_17305, NQ535_28145, NQ535_28205, NQ535_28210. Alternatively: Citrate <=> Isocitrate (R01324, EC 4.2.1.3). Catalysed by aconitate hydratase: NQ535_03090, NQ535_17075, NQ535_17305, NQ535_28145, NQ535_28205, NQ535_28210.
(3) Isocitrate => 2-Oxoglutarate. Isocitrate + NADP+ <=> Oxalosuccinate + NADPH + H+ (R01899, EC 1.1.1.42). Catalysed by isocitrate dehydrogenase: NQ535_18230. Then: Oxalosuccinate <=> 2-Oxoglutarate + CO2 (R00268, EC 1.1.1.42). Catalysed by isocitrate dehydrogenase: NQ535_18230. Alternatively: Isocitrate + NADP+ <=> 2-Oxoglutarate + CO2 + NADPH + H+ (R00267, EC 1.1.1.42). Catalysed by isocitrate dehydrogenase: NQ535_18230. Alternatively: Isocitrate + NAD+ <=> 2-Oxoglutarate + CO2 + NADH + H+ (R00709, EC 1.1.1.41). Catalysed by isocitrate dehydrogenase (NAD+): NQ535_17070, NQ535_17245.

Isoleucine biosynthesis, pyruvate => 2-oxobutanoate (module M00535, partly present)
(1) Pyruvate => (R)-2-Methylmalate. Reaction R07399. No gene is listed for this step.
(2) (R)-2-Methylmalate => 2-Methylmaleate. (R)-2-Methylmalate <=> 2-Methylmaleate + H2O (R03896, EC 4.2.1.35). Catalysed by 3-isopropylmalate/(R)-2-methylmalate dehydratase large subunit: NQ535_02650, NQ535_03055, leuC; 3-isopropylmalate/(R)-2-methylmalate dehydratase small subunit: NQ535_02655, NQ535_03060, leuD.
(3) 2-Methylmaleate => D-erythro-3-Methylmalate. 2-Methylmaleate + H2O <=> D-erythro-3-Methylmalate (R03898, EC 4.2.1.35). Catalysed by 3-isopropylmalate/(R)-2-methylmalate dehydratase large subunit: NQ535_02650, NQ535_03055, leuC; 3-isopropylmalate/(R)-2-methylmalate dehydratase small subunit: NQ535_02655, NQ535_03060, leuD.
(4) D-erythro-3-Methylmalate => 2-Oxobutanoate. 2-Oxobutanoate + CO2 + NADH + H+ <=> D-erythro-3-Methylmalate + NAD+ (R00994, EC 1.1.1.85). Catalysed by 3-isopropylmalate dehydrogenase: leuB.

Further reactions
  L-Aspartate => 4-Phospho-L-aspartate. ATP + L-Aspartate <=> ADP + 4-Phospho-L-aspartate (R00480, EC 2.7.2.4). Catalysed by aspartate kinase: NQ535_04750, NQ535_13925.
  4-Phospho-L-aspartate => L-Aspartate 4-semialdehyde. L-Aspartate 4-semialdehyde + Orthophosphate + NADP+ <=> 4-Phospho-L-aspartate + NADPH + H+ (R02291, EC 1.2.1.11). Catalysed by aspartate-semialdehyde dehydrogenase: asd (NQ535_15355).
  Links 2-Oxoglutarate + L-Phenylalanine and L-Glutamate + Phenylpyruvate. L-Phenylalanine + 2-Oxoglutarate <=> Phenylpyruvate + L-Glutamate (R00694, EC 2.6.1.1). Catalysed by aspartate aminotransferase: NQ535_13375.
  Links 2-Oxoglutarate + L-Tyrosine and L-Glutamate + 3-(4-Hydroxyphenyl)pyruvate. L-Tyrosine + 2-Oxoglutarate <=> 3-(4-Hydroxyphenyl)pyruvate + L-Glutamate (R00734, EC 2.6.1.1). Catalysed by aspartate aminotransferase: NQ535_13375.
  2-Oxoglutarate => Succinyl-CoA. 2 Reduced ferredoxin + Succinyl-CoA + CO2 + 2 H+ <=> 2 Oxidized ferredoxin + 2-Oxoglutarate + CoA (R01197, EC 1.2.7.11, 1.2.7.3). Catalysed by 2-oxoglutarate/2-oxoacid ferredoxin oxidoreductase subunit alpha: vorB; 2-oxoglutarate/2-oxoacid ferredoxin oxidoreductase subunit beta: NQ535_04545; 2-oxoglutarate ferredoxin oxidoreductase subunit gamma: NQ535_04550.
  2-Oxoglutarate => Succinyl-CoA. 2-Oxoglutarate + CoA + NAD+ <=> Succinyl-CoA + CO2 + NADH + H+ (R08549, EC 1.2.1.105). Catalysed by dihydrolipoyl dehydrogenase: lpdA.
  2-Oxoadipate => Glutaryl-CoA. 2-Oxoadipate + CoA + NAD+ <=> Glutaryl-CoA + CO2 + NADH + H+ (R01933, EC 1.2.1.-). Catalysed by dihydrolipoyl dehydrogenase: lpdA.
  3-Methyl-2-oxobutanoic acid => 2-Methylpropanoyl-CoA. 3-Methyl-2-oxobutanoic acid + CoA + NAD+ <=> 2-Methylpropanoyl-CoA + CO2 + NADH + H+ (R01210, EC 1.2.1.25). Catalysed by dihydrolipoyl dehydrogenase: lpdA.
  2-Oxobutanoate <=> (S)-2-Aminobutanoate. (S)-2-Aminobutanoate + 2-Oxoglutarate <=> 2-Oxobutanoate + L-Glutamate (R10991, EC 2.6.1.42). Catalysed by branched-chain amino acid aminotransferase: NQ535_01790, NQ535_02790.
  (S)-3-Methyl-2-oxopentanoic acid => (S)-2-Methylbutanoyl-CoA. (S)-3-Methyl-2-oxopentanoic acid + CoA + NAD+ <=> (S)-2-Methylbutanoyl-CoA + CO2 + NADH + H+ (R03171, EC 1.2.1.25). Catalysed by dihydrolipoyl dehydrogenase: lpdA.
  Oxaloacetate <=> L-Aspartate. L-Aspartate + 2-Oxoglutarate <=> Oxaloacetate + L-Glutamate (R00355, EC 2.6.1.1). Catalysed by aspartate aminotransferase: NQ535_13375.
  alpha-Isopropylmalate => (2R,3S)-3-Isopropylmalate. (2R,3S)-3-Isopropylmalate <=> alpha-Isopropylmalate (R10170, EC 4.2.1.33). Catalysed by 3-isopropylmalate/(R)-2-methylmalate dehydratase large subunit: NQ535_02650, NQ535_03055, leuC; 3-isopropylmalate/(R)-2-methylmalate dehydratase small subunit: NQ535_02655, NQ535_03060, leuD.
  (2R,3S)-3-Isopropylmalate => 4-Methyl-2-oxopentanoate. (2R,3S)-3-Isopropylmalate + NAD+ <=> 4-Methyl-2-oxopentanoate + CO2 + NADH + H+ (R10052, EC 1.1.1.85). Catalysed by 3-isopropylmalate dehydrogenase: leuB.
  4-Methyl-2-oxopentanoate <=> L-Leucine. L-Leucine + 2-Oxoglutarate <=> 4-Methyl-2-oxopentanoate + L-Glutamate (R01090, EC 2.6.1.42). Catalysed by branched-chain amino acid aminotransferase: NQ535_01790, NQ535_02790.
  4-Methyl-2-oxopentanoate => 3-Methylbutanoyl-CoA. 4-Methyl-2-oxopentanoate + CoA + NAD+ <=> 3-Methylbutanoyl-CoA + CO2 + NADH + H+ (R01651, EC 1.2.1.25). Catalysed by dihydrolipoyl dehydrogenase: lpdA.
  2-(2'-Methylthio)ethylmalic acid <=> 3-(2'-Methylthio)ethylmalic acid (R08620, EC 4.2.1.170). Catalysed by 3-isopropylmalate/(R)-2-methylmalate dehydratase large subunit: NQ535_02650, NQ535_03055, leuC.
  Links 2-Oxo-5-methylthiopentanoic acid and Homomethionine. 2-Oxo-5-methylthiopentanoic acid + L-Amino acid <=> Homomethionine + 2-Oxo acid (R08622, EC 2.6.1.-). Catalysed by branched-chain amino acid aminotransferase: NQ535_01790, NQ535_02790.
  2-(3'-Methylthio)propylmalic acid <=> 3-(3'-Methylthio)propylmalic acid (R08624, EC 4.2.1.170). Catalysed by 3-isopropylmalate/(R)-2-methylmalate dehydratase large subunit: NQ535_02650, NQ535_03055, leuC.
  Links 2-Oxo-6-methylthiohexanoic acid and Dihomomethionine. 2-Oxo-6-methylthiohexanoic acid + L-Amino acid <=> Dihomomethionine + 2-Oxo acid (R08626, EC 2.6.1.-). Catalysed by branched-chain amino acid aminotransferase: NQ535_01790, NQ535_02790.
  2-(4'-Methylthio)butylmalic acid <=> 3-(4'-Methylthio)butylmalic acid (R08628, EC 4.2.1.170). Catalysed by 3-isopropylmalate/(R)-2-methylmalate dehydratase large subunit: NQ535_02650, NQ535_03055, leuC.
  2-(5'-Methylthio)pentylmalic acid <=> 3-(5'-Methylthio)pentylmalic acid (R08634, EC 4.2.1.170). Catalysed by 3-isopropylmalate/(R)-2-methylmalate dehydratase large subunit: NQ535_02650, NQ535_03055, leuC.
  2-(6'-Methylthio)hexylmalic acid <=> 3-(6'-Methylthio)hexylmalic acid (R08641, EC 4.2.1.170). Catalysed by 3-isopropylmalate/(R)-2-methylmalate dehydratase large subunit: NQ535_02650, NQ535_03055, leuC.
  2-(7'-Methylthio)heptylmalic acid <=> 3-(7'-Methylthio)heptylmalic acid (R08645, EC 4.2.1.170). Catalysed by 3-isopropylmalate/(R)-2-methylmalate dehydratase large subunit: NQ535_02650, NQ535_03055, leuC.

Modules complete in this genome
  Valine/isoleucine biosynthesis, pyruvate => valine / 2-oxobutanoate => isoleucine (M00019)
  Ornithine biosynthesis, glutamate => ornithine (M00028)
  Leucine biosynthesis, 2-oxoisovalerate => 2-oxoisocaproate (M00432)
  Pyruvate oxidation, pyruvate => acetyl-CoA (M00307)
